A KEGG organism pathway
Organism: Pasteurella multocida subsp. multocida Pm70 (Prokaryotes > Bacteria > other Gammaproteobacteria > Pasteurella)
The steps and any description are KEGG's general ones. This genome's genes are matched to them by orthology.

[Reactions]
  L-Glutamate => L-Glutamyl 5-phosphate. ATP + L-Glutamate <=> ADP + L-Glutamyl 5-phosphate (R00239, EC 2.7.2.11). Catalysed by glutamate 5-kinase: proB (PM1896).
  L-Glutamyl 5-phosphate => L-Glutamate 5-semialdehyde. L-Glutamate 5-semialdehyde + Orthophosphate + NADP+ <=> L-Glutamyl 5-phosphate + NADPH + H+ (R03313, EC 1.2.1.41). Catalysed by glutamate-5-semialdehyde dehydrogenase: proA (PM0936).

Name of this pathway: Carbapenem biosynthesis - Pasteurella multocida subsp. multocida Pm70
KEGG pathway pmu00332
Class: Metabolism > Biosynthesis of other secondary metabolites
